S1SBMLmodel (MolecularBioinformatics/NAD-GSMM): Cytosolic misc
Organism: Homo sapiens
5 reactions and 14 genes.

1. ALATA L L-Alanine + 2-Oxoglutarate --> Pyruvate + L-Glutamate (ALATA_L), EC 2.6.1.2
   2-Oxoglutarate + L-Alanine ⇌ L-Glutamate + Pyruvate  (unknownCompartment1)
   Genes: GPT

2. NDPK1 ATP + GDP --> ADP + GTP (NDPK1), EC 2.7.4.6
   ATP + GDP ⇌ ADP + GTP  (unknownCompartment1)
   Genes: NME1-NME2 or NME3 or NME6 or NME7 or CMPK1 or AK1 or AK4 or AK5 or AK7 or AK8 or AK9

3. FUM Fumarate + H2O --> (S)-Malate (FUM), EC 4.2.1.2
   Fumarate + H2O ⇌ (S)-Malate  (unknownCompartment1)
   Genes: FH

4. ME2 (S)-Malate + NADP+ --> Pyruvate + CO2 + NADPH + H+ (ME2), EC 1.1.1.40
   (S)-Malate + NADP → CO2 + NADPH + Pyruvate  (unknownCompartment1)
   Genes: ME1

5. ADK1 ATP + AMP --> 2 ADP (ADK1), EC 2.7.4.3
   AMP + ATP ⇌ 2 ADP  (unknownCompartment1)
   Genes: AK1

Genes: ME1, GPT, NME1-NME2, NME3, NME6, NME7, CMPK1, AK1, AK4, AK5, AK7, AK8, AK9, FH